indole-3-acetate biosynthesis IV (bacteria) in an organism or community that the file does not name
Subsystem of C_comes_ATCC27758 (cumbof/muODE), a genome-scale metabolic model of an organism or community that the file does not name. It holds 7 reactions and 1 gene.

- H2O + Acetamide -> NH3 + Acetate in the cytosol. Acetamide amidohydrolase (EC 3.5.1.4), encoded by NZ_DS499513_1_12.
- H+ + H2O + 2-Phenylacetamide -> NH3 + PACT in the cytosol. 2-phenylacetamide amidohydrolase (EC 3.5.1.4), encoded by NZ_DS499513_1_12.
- H2O + Indole-3-acetamide -> NH3 + Indoleacetate in the cytosol. Indole-3-acetamide amidohydrolase (EC 3.5.1.4), encoded by NZ_DS499513_1_12.
- H2O + 4-Guanidinobutanamide -> NH3 + 4-Guanidinobutanoate in the cytosol. 4-Guanidinobutanamide amidohydrolase (EC 3.5.1.4), encoded by NZ_DS499513_1_12.
- H2O + Acrylamide -> NH3 + Acrylate in the cytosol. AMID5 (EC 3.5.1.4), encoded by NZ_DS499513_1_12.
- H2O + Benzamide -> NH3 + Benzoate in the cytosol. Acylamide aminohydrolase (EC 3.5.1.4), encoded by NZ_DS499513_1_12.
- H2O + Monocarboxylic acid amide -> NH3 + Carboxylic acid in the cytosol. Monocarboxylic acid amide amidohydrolase (EC 3.5.1.4), encoded by NZ_DS499513_1_12.